1386968.3 (emmamglass/PATHGENN): Histidine metabolism
Organism: Francisella tularensis subsp. novicida PA10-7858
5 reactions and 5 genes.
The model file names no subsystems; reactions are grouped by the subsystem or pathway that their identifiers have in BiGG, VMH, KEGG or MetaCyc, so a group may be only a fragment of its pathway.
Identifiers like ftn:FTN_1019 are KEGG genes, often of other species, which seem to stand in for this genome's matching genes.

- L-Histidine + H+ -> Histamine + CO2 in the cytosol. L-Histidine Carboxy-Lyase (Histamine-Forming) (EC 4.1.1.22, 4.1.1.28), encoded by ftn:FTN_1019.
- Phosphoribosyl-ATP + H2O -> Phosphoribosyl-AMP + PPi + 2 H+ in the cytosol. Phosphoribosyl-Atp Pyrophosphatase (EC 3.6.1.31), encoded by vff:VITFI_CDS0187.
- H2O + Phosphoribosyl-AMP <-> phosphoribosylformiminoaicar-phosphate in the cytosol. 1-(5-phospho-D-ribosyl)-AMP 1,6-hydrolase (EC 3.5.4.19), encoded by vff:VITFI_CDS0187.
- phosphoribulosylformimino-AICAR-phosphate + L-Glutamine -> D-erythro-imidazol-glycerol-phosphate + L-Glutamate + H+ + AICAR in the cytosol. GLUTAMIDOTRANS-RXN (EC 2.4.2.-, 4.1.3.-, 4.3.2.10), encoded by mgos:DIU38_005185.
- Imidazole acetaldehyde + H2O + NAD <-> 4-Imidazoleacetate + NADH + 2 H+ in the cytosol. Imidazole acetaldehyde:NAD+ oxidoreductase (EC 1.2.1.3), encoded by ftn:FTN_0963 or sld:T261_0279.

Genes: ftn:FTN_1019, vff:VITFI_CDS0187, mgos:DIU38_005185, ftn:FTN_0963, sld:T261_0279